One subsystem of 504_or_mb1_mdr_rdr_dp_mb2_lib_bz_fix (JorgeAEP/JorgeEspejel_MasterThesis), a genome-scale metabolic model of an organism or community that the file does not name: 15 reactions and 6 genes.
The model file names no subsystems; reactions are grouped by the subsystem or pathway that their identifiers have in BiGG, VMH, KEGG or MetaCyc, so a group may be only a fragment of its pathway.

1. Aminopeptidase
   Gly asn L + H2O <=> L-Asparagine + Glycine  (cytosol)
   Genes: BJFLDI_01669

2. Aminopeptidase
   Gly asp L + H2O <=> L-Aspartate + Glycine  (cytosol)
   Genes: BJFLDI_01669

3. Aminopeptidase
   Ala L asp L + H2O <=> L-Alanine + L-Aspartate  (cytosol)
   Genes: BJFLDI_01669

4. L-alanine dehydrogenase, EC 1.4.1.1
   L-Alanine + H2O + Nicotinamide adenine dinucleotide => H+ + Nicotinamide adenine dinucleotide - reduced + Ammonium + Pyruvate  (cytosol)
   Genes: BJFLDI_03730
   Rhea 18405, 18406; KEGG R00396; MetaNetX MNXR95687

5. Aminopeptidase
   H+ + H2O + Met L ala L C8H16N2O3S <=> L-Alanine + L-Methionine  (cytosol)
   Genes: BJFLDI_01669

6. Aminopeptidase
   Ala L glu L + H2O <=> L-Alanine + L-Glutamate  (cytosol)
   Genes: BJFLDI_01669

7. Aminopeptidase
   Gly glu L + H2O <=> L-Glutamate + Glycine  (cytosol)
   Genes: BJFLDI_01669

8. Ornithine transacetylase, EC 2.3.1.35
   N2-Acetyl-L-ornithine + L-Glutamate <=> N-Acetyl-L-glutamate + Ornithine  (cytosol)
   Genes: BJFLDI_03674
   Rhea 15349, 15350; KEGG R02282; MetaNetX MNXR102221

9. Ornithine cyclodeaminase
   Ornithine => Ammonium + L-Proline  (cytosol)
   Genes: BJFLDI_05736

10. Aminopeptidase
   H2O + Gly pro L C7H12N2O3 => Glycine + H+ + L-Proline  (cytosol)
   Genes: BJFLDI_01669

11. Aminopeptidase
   H2O + Proline-histidine-glutamine tripeptide => L-Glutamate + L-Histidine + L-Proline  (cytosol)
   Genes: BJFLDI_01669

12. Aminopeptidase
   H2O + Serine-glutamine-glycine tripeptide => L-Glutamate + Glycine + L-Serine  (cytosol)
   Genes: BJFLDI_01669

13. Phospho-threonine phosphatase
   H2O + L-Threonine O-3-phosphate <=> Phosphate + L-Threonine  (cytosol)
   Genes: BJFLDI_01002

14. PUTA3, EC 1.2.1.88, 1.5.1.12
   L-Glutamate 5-semialdehyde + H2O + Nicotinamide adenine dinucleotide => L-Glutamate + 2 H+ + Nicotinamide adenine dinucleotide - reduced  (cytosol)
   Genes: BJFLDI_02528
   Rhea 30235, 30236; KEGG R00245; MetaNetX MNXR103352

15. Shikimate kinase
   ATP + Shikimate => ADP + Shikimate 5-phosphate + H+  (cytosol)

Genes: BJFLDI_03730, BJFLDI_01669, BJFLDI_05736, BJFLDI_03674, BJFLDI_01002, BJFLDI_02528

Subsystem: Amino Acid Metabolism